# Cardiolipin Biosynthesis CL(14:1(11Z)/18:0/18:0/22:0) (PW010243)

Organism: Saccharomyces cerevisiae S288C
Source: YMDB

## Proteins
Probable 1-acyl-sn-glycerol-3-phosphate acyltransferase (SLC1, YDL052C, P33333); Glycerol-3-phosphate O-acyltransferase 1 (GPT1, YBL011W, P32784); Glycerol-3-phosphate O-acyltransferase 2 (GPT2, YKR067W, P36148); Lysophospholipid acyltransferase (ALE1, YOR175C, Q08548); CDP-diacylglycerol--glycerol-3-phosphate 3-phosphatidyltransferase (PGS1, YCL004W, P25578); Phosphatidate cytidylyltransferase (CDS1, YBR029C, P38221); Cardiolipin synthase (CRD1, YDL142C, Q07560); Lipase 5 (TGL5, YOR081C, Q12043); Lipase 4 (TGL4, YKR089C, P36165); Phosphatidylglycerophosphatase GEP4, mitochondrial (GEP4, YHR100C, P38812); Taz1p (N1NWI7); Cld1p (N1P9W4); Mitochondrial distribution and morphology protein 35 (MDM35, YKL053C-A, O60200); Mitochondrial distribution and morphology protein 10 (MDM10, YAL010C, P18409); Maintenance of mitochondrial morphology protein 1 (MMM1, YLL006W, P41800); Mitochondrial distribution and morphology protein 34 (MDM34, YGL219C, P53083); Phosphatidate cytidylyltransferase, mitochondrial (TAM41, YGR046W, P53230); Protein UPS1, mitochondrial (UPS1, YLR193C, Q05776); Lysophosphatidic acid:oleoyl-CoA acyltransferase 1 (LOA1, YPR139C, Q06508); Mitochondrial distribution and morphology protein 12 (MDM12, YOL009C, Q92328)

## Metabolites
Coenzyme A; Glycerol 3-phosphate; Pyrophosphate; LPA(16:0/0:0); Cytidine triphosphate; Palmityl-CoA; Dihydroxyacetone phosphate; Cytidine monophosphate; NADPH; NADP; hexadec-2-enoyl-CoA; palmitoyl-CoA; hydron; water; phosphate; PA(16:0/16:1(9Z)); CL(14:1(11Z)/18:0/18:0/22:0); 1-MLCL(0:0/16:0/16:0/16:0); 2-MLCL(16:0/16:0/16:0/0:0); CDP-DG(14:1(11Z)/18:0); CDP-DG(18:0/22:0); PA(14:1(11Z)/18:0); PGP(14:1(11Z)/18:0); PG(14:1(11Z)/18:0); Glycerone phosphate

## Reactions of these enzymes among the pathway's metabolites
1. PA(14:1(11Z)/18:0) + Hydrogen Ion + Cytidine triphosphate => Pyrophosphate + CDP-DG(14:1(11Z)/18:0); enzyme: Phosphatidate cytidylyltransferase (CDS1), Phosphatidate cytidylyltransferase, mitochondrial (TAM41)
2. CDP-DG(14:1(11Z)/18:0) + Glycerol 3-phosphate => PGP(14:1(11Z)/18:0) + Hydrogen Ion + Cytidine monophosphate; enzyme: CDP-diacylglycerol--glycerol-3-phosphate 3-phosphatidyltransferase (PGS1)
3. PGP(14:1(11Z)/18:0) + Water => Phosphate + PG(14:1(11Z)/18:0); enzyme: Phosphatidylglycerophosphatase GEP4, mitochondrial (GEP4)
4. PG(14:1(11Z)/18:0) + CDP-DG(18:0/22:0) => Cytidine monophosphate + Hydrogen Ion + CL(14:1(11Z)/18:0/18:0/22:0); enzyme: Cardiolipin synthase (CRD1)
5. CL(14:1(11Z)/18:0/18:0/22:0) => 1-MLCL(0:0/16:0/16:0/16:0); enzyme: Cld1p (N1P9W4)
6. 2-MLCL(16:0/16:0/16:0/0:0) => CL(14:1(11Z)/18:0/18:0/22:0); enzyme: Taz1p (N1NWI7)